Rectum.out.p_ctg.gfa.seq.fa.len.circular.fa.179 (ParkinsonLab/ChickenGIT_modeling): GDP-glucose biosynthesis
Organism: an organism or community that the file does not name
5 reactions and 1 gene.

1. alpha-D-Glucose 1-phosphate 1,6-phosphomutase, EC 5.4.2.2, 2.7.5.1
   Glucose-1-phosphate <=> D-glucose-6-phosphate  (cytosol)
   Genes: Rectum_out_p_ctg_gfa_seq_fa_len_circular_544632_543106
   KEGG R08639; MetaNetX MNXR102548

2. D-Ribose 1,5-phosphomutase, EC 5.4.2.2, 2.7.5.1
   Ribose 1-phosphate <=> ribose-5-phosphate  (cytosol)
   Genes: Rectum_out_p_ctg_gfa_seq_fa_len_circular_544632_543106
   MetaNetX MNXR106810

3. alpha-D-Hexose 1-phosphate 1,6-phosphomutase, EC 5.4.2.2, 2.7.5.1
   alpha-D-Hexose 1-phosphate <=> alpha-D-Hexose 6-phosphate  (cytosol)
   Genes: Rectum_out_p_ctg_gfa_seq_fa_len_circular_544632_543106
   KEGG R03319; MetaNetX MNXR108091

4. alpha-D-glucose 1,6-phosphomutase, EC 5.4.2.2, 2.7.5.1
   Glucose-1-phosphate <=> beta-D-Glucose 6-phosphate  (cytosol)
   Genes: Rectum_out_p_ctg_gfa_seq_fa_len_circular_544632_543106

5. D-Ribose 1,5-phosphomutase, EC 5.4.2.2, 2.7.5.1
   Ribose 1-phosphate <=> alpha-D-Ribose 5-phosphate  (cytosol)
   Genes: Rectum_out_p_ctg_gfa_seq_fa_len_circular_544632_543106